One subsystem of Path2Models BMID000000140811, a genome-scale metabolic model of Ehrlichia ruminantium (strain Welgevonden): 2 reactions and 3 genes.
The model assigns no subsystems; reactions are grouped by the KEGG pathway of their KEGG reaction, so a group may be only a fragment of its pathway. Arrows are two-way because the pipeline did not curate directions.

1. acyl-CoA:1-acyl-sn-glycerol-3-phosphate 2-O-acyltransferase, EC 2.3.1.51
   a 1,2-diacylglycerol-3-phosphate + CoA <=> 1-acyl-sn-glycerol 3-phosphate + acyl-CoA  (intracellular)
   Genes: ERUM_RS00305

2. acyl-CoA:sn-glycerol-3-phosphate 1-O-acyltransferase, EC 2.3.1.15
   CoA + 1-acyl-sn-glycerol 3-phosphate <=> acyl-CoA + sn-glycerol 3-phosphate(2-)  (intracellular)
   Genes: plsY or plsX

Genes: ERUM_RS00305, plsY, plsX

Subsystem: Glycerolipid metabolism